A KEGG organism pathway
Organism: Limosilactobacillus portuensis (Prokaryotes > Bacteria > Bacilli > Limosilactobacillus) (part 2 of 3)
Derived from the reference map by orthology, which does not show that the pathway is active here.

Reaction sequence 20:
Step 1: alpha-D-Glucose <=> alpha-D-Glucose 6-phosphate. ATP + alpha-D-Glucose <=> ADP + alpha-D-Glucose 6-phosphate (R01786, EC 2.7.1.2). Catalysed by glucokinase: PRK60_03320.
Step 2: alpha-D-Glucose 6-phosphate <=> D-Glucose 1-phosphate. D-Glucose 1-phosphate <=> alpha-D-Glucose 6-phosphate (R00959, EC 5.4.2.2). Catalysed by phosphoglucomutase: PRK60_07055.
Step 3: D-Glucose 1-phosphate <=> UDP-glucose. UTP + D-Glucose 1-phosphate <=> Diphosphate + UDP-glucose (R00289, EC 2.7.7.9). Catalysed by UTP--glucose-1-phosphate uridylyltransferase: galU (PRK60_07070).

Reaction sequence 21:
Step 1: Carbamoyl phosphate + L-Ornithine <=> L-Citrulline. Carbamoyl phosphate + L-Ornithine <=> Orthophosphate + L-Citrulline (R01398, EC 2.1.3.3). Catalysed by ornithine carbamoyltransferase: argF (PRK60_06830).
Step 2: L-Citrulline + L-Aspartate <=> N-(L-Arginino)succinate. ATP + L-Citrulline + L-Aspartate <=> AMP + Diphosphate + N-(L-Arginino)succinate (R01954, EC 6.3.4.5). Catalysed by argininosuccinate synthase: PRK60_03980.
Step 3: N-(L-Arginino)succinate <=> L-Arginine + Fumarate. N-(L-Arginino)succinate <=> Fumarate + L-Arginine (R01086, EC 4.3.2.1). Catalysed by argininosuccinate lyase: argH (PRK60_03985).

Reaction sequence 22:
Step 1: Acetyl-CoA <=> Acetyl phosphate. Acetyl-CoA + Orthophosphate <=> CoA + Acetyl phosphate (R00230, EC 2.3.1.8). Catalysed by phosphate acetyltransferase: pta (PRK60_06950).
Step 2: Acetyl phosphate <=> Acetate. ATP + Acetate <=> ADP + Acetyl phosphate (R00315, EC 2.7.2.1). Catalysed by acetate kinase: PRK60_05920.

Reaction sequence 23 (genes listed for only part of it):
Step 1: beta-D-Glucose 6-phosphate <=> D-Glucono-1,5-lactone 6-phosphate. Reaction R02736 (zwf), as in step 1 of reaction sequence 11. Alternatively: Reaction R10907 (zwf), as in step 1 of reaction sequence 11.
Step 2: D-Glucono-1,5-lactone 6-phosphate <=> 6-Phospho-D-gluconate. Reaction R02035 (PRK60_05735, PRK60_08965), as in step 2 of reaction sequence 11.
Step 3: 6-Phospho-D-gluconate <=> D-Ribulose 5-phosphate. Reaction R01528 (gnd, gndA), as in step 3 of reaction sequence 11. Alternatively: Reaction R10221 (gnd, gndA), as in step 3 of reaction sequence 11.
Step 4: D-Ribulose 5-phosphate <=> D-Xylulose 5-phosphate (R01529, EC 5.1.3.1). Catalysed by ribulose-phosphate 3-epimerase: rpe (PRK60_03520).
Step 5: From the product of step 3: D-Ribulose 5-phosphate <=> D-Ribose 5-phosphate. D-Ribose 5-phosphate <=> D-Ribulose 5-phosphate (R01056, EC 5.3.1.6). Catalysed by ribose 5-phosphate isomerase A: rpiA (PRK60_07850).
Step 6: D-Ribose 5-phosphate + D-Xylulose 5-phosphate <=> Sedoheptulose 7-phosphate + D-Glyceraldehyde 3-phosphate. Reaction R01641. No gene is listed for this step.
Step 7: Sedoheptulose 7-phosphate + D-Glyceraldehyde 3-phosphate <=> D-Erythrose 4-phosphate + D-Fructose 6-phosphate. Reaction R08575. No gene is listed for this step.
Step 8: D-Erythrose 4-phosphate + D-Xylulose 5-phosphate <=> D-Fructose 6-phosphate + D-Glyceraldehyde 3-phosphate. Reaction R01067. No gene is listed for this step.
Step 9: D-Fructose 6-phosphate <=> alpha-D-Glucose 6-phosphate. alpha-D-Glucose 6-phosphate <=> D-Fructose 6-phosphate (R13199, EC 5.3.1.9). Catalysed by glucose-6-phosphate isomerase: PRK60_06845, PRK60_08460.
Step 10: alpha-D-Glucose 6-phosphate <=> beta-D-Glucose 6-phosphate (R02739, EC 5.3.1.9). Catalysed by glucose-6-phosphate isomerase: PRK60_06845, PRK60_08460.

Reaction sequence 24 (genes listed for only part of it):
Step 1: Malonyl-[acyl-carrier protein] <=> Malonyl-[acp] methyl ester. Reaction R09543. No gene is listed for this step.
Step 2: Malonyl-[acp] methyl ester <=> 3-Ketoglutaryl-[acp] methyl ester. Malonyl-[acp] methyl ester + Malonyl-[acyl-carrier protein] <=> 3-Ketoglutaryl-[acp] methyl ester + CO2 + Acyl-carrier protein (R10115, EC 2.3.1.179). Catalysed by 3-oxoacyl-[acyl-carrier-protein] synthase II: fabF.
Step 3: 3-Ketoglutaryl-[acp] methyl ester <=> 3-Hydroxyglutaryl-[acp] methyl ester. 3-Ketoglutaryl-[acp] methyl ester + NADPH + H+ <=> 3-Hydroxyglutaryl-[acp] methyl ester + NADP+ (R10116, EC 1.1.1.100). Catalysed by 3-oxoacyl-[acyl-carrier protein] reductase: PRK60_09985.
Step 4: 3-Hydroxyglutaryl-[acp] methyl ester <=> Enoylglutaryl-[acp] methyl ester. 3-Hydroxyglutaryl-[acp] methyl ester <=> Enoylglutaryl-[acp] methyl ester + H2O (R10117, EC 4.2.1.59). Catalysed by 3-hydroxyacyl-[acyl-carrier-protein] dehydratase: fabZ.
Step 5: Enoylglutaryl-[acp] methyl ester <=> Glutaryl-[acp] methyl ester. Enoylglutaryl-[acp] methyl ester + NADPH + H+ <=> Glutaryl-[acp] methyl ester + NADP+ (R10118, EC 1.3.1.10). Catalysed by enoyl-[acyl-carrier protein] reductase I: fabI.
Step 6: Glutaryl-[acp] methyl ester <=> 3-Ketopimeloyl-[acp] methyl ester. Glutaryl-[acp] methyl ester + Malonyl-[acyl-carrier protein] <=> 3-Ketopimeloyl-[acp] methyl ester + CO2 + Acyl-carrier protein (R10119, EC 2.3.1.179). Catalysed by 3-oxoacyl-[acyl-carrier-protein] synthase II: fabF.
Step 7: 3-Ketopimeloyl-[acp] methyl ester <=> 3-Hydroxypimeloyl-[acp] methyl ester. 3-Ketopimeloyl-[acp] methyl ester + NADPH + H+ <=> 3-Hydroxypimeloyl-[acp] methyl ester + NADP+ (R10120, EC 1.1.1.100). Catalysed by 3-oxoacyl-[acyl-carrier protein] reductase: PRK60_09985.
Step 8: 3-Hydroxypimeloyl-[acp] methyl ester <=> Enoylpimeloyl-[acp] methyl ester. 3-Hydroxypimeloyl-[acp] methyl ester <=> Enoylpimeloyl-[acp] methyl ester + H2O (R10121, EC 4.2.1.59). Catalysed by 3-hydroxyacyl-[acyl-carrier-protein] dehydratase: fabZ.
Step 9: Enoylpimeloyl-[acp] methyl ester <=> Pimeloyl-[acyl-carrier protein] methyl ester. Enoylpimeloyl-[acp] methyl ester + NADPH + H+ <=> Pimeloyl-[acyl-carrier protein] methyl ester + NADP+ (R10122, EC 1.3.1.10). Catalysed by enoyl-[acyl-carrier protein] reductase I: fabI.
Step 10: Pimeloyl-[acyl-carrier protein] methyl ester <=> Pimeloyl-[acyl-carrier protein]. Reaction R09725. No gene is listed for this step.

Reaction sequence 25:
Step 1: L-Glutamine <=> Carbamoyl phosphate. 2 ATP + L-Glutamine + HCO3- + H2O <=> 2 ADP + Orthophosphate + L-Glutamate + Carbamoyl phosphate (R00575, EC 6.3.5.5). Catalysed by carbamoyl-phosphate synthase large subunit: PRK60_04815; carbamoyl-phosphate synthase small subunit: PRK60_04820.
Step 2: Carbamoyl phosphate <=> N-Carbamoyl-L-aspartate. Carbamoyl phosphate + L-Aspartate <=> Orthophosphate + N-Carbamoyl-L-aspartate (R01397, EC 2.1.3.2). Catalysed by aspartate carbamoyltransferase catalytic subunit: PRK60_03645.
Step 3: N-Carbamoyl-L-aspartate <=> (S)-Dihydroorotate. (S)-Dihydroorotate + H2O <=> N-Carbamoyl-L-aspartate (R01993, EC 3.5.2.3). Catalysed by dihydroorotase: PRK60_03650.
Step 4: (S)-Dihydroorotate <=> Orotate. (S)-Dihydroorotate + Fumarate <=> Orotate + Succinate (R01867, EC 1.3.98.1). Catalysed by dihydroorotate dehydrogenase (fumarate): PRK60_03655.
Step 5: Orotate + 5-Phospho-alpha-D-ribose 1-diphosphate <=> Orotidine 5'-phosphate. Orotidine 5'-phosphate + Diphosphate <=> Orotate + 5-Phospho-alpha-D-ribose 1-diphosphate (R01870, EC 2.4.2.10). Catalysed by orotate phosphoribosyltransferase: pyrE (PRK60_00080).
Step 6: Orotidine 5'-phosphate <=> UMP. Orotidine 5'-phosphate <=> UMP + CO2 (R00965, EC 4.1.1.23). Catalysed by orotidine-5'-phosphate decarboxylase: pyrF (PRK60_09570).

Reaction sequence 26 (genes listed for only part of it):
Step 1: Acetyl-CoA <=> Acetoacetyl-CoA. 2 Acetyl-CoA <=> CoA + Acetoacetyl-CoA (R00238, EC 2.3.1.9). Catalysed by acetyl-CoA C-acetyltransferase: PRK60_09060.
Step 2: Acetoacetyl-CoA + Acetyl-CoA <=> (S)-3-Hydroxy-3-methylglutaryl-CoA. (S)-3-Hydroxy-3-methylglutaryl-CoA + CoA <=> Acetyl-CoA + H2O + Acetoacetyl-CoA (R01978, EC 2.3.3.10). Catalysed by hydroxymethylglutaryl-CoA synthase: PRK60_05300.
Step 3: (S)-3-Hydroxy-3-methylglutaryl-CoA <=> (R)-Mevalonate. Reaction R02082. No gene is listed for this step.
Step 4: (R)-Mevalonate <=> (R)-5-Phosphomevalonate. ATP + (R)-Mevalonate <=> ADP + (R)-5-Phosphomevalonate (R02245, EC 2.7.1.36). Catalysed by mevalonate kinase: mvk (PRK60_05075).
Step 5: (R)-5-Phosphomevalonate <=> (R)-5-Diphosphomevalonate. ATP + (R)-5-Phosphomevalonate <=> ADP + (R)-5-Diphosphomevalonate (R03245, EC 2.7.4.2). Catalysed by phosphomevalonate kinase: PRK60_05085.
Step 6: (R)-5-Diphosphomevalonate <=> Isopentenyl diphosphate. ATP + (R)-5-Diphosphomevalonate <=> ADP + Orthophosphate + Isopentenyl diphosphate + CO2 (R01121, EC 4.1.1.33). Catalysed by diphosphomevalonate decarboxylase: mvaD (PRK60_05080).
Step 7: Isopentenyl diphosphate <=> Dimethylallyl diphosphate (R01123, EC 5.3.3.2). Catalysed by isopentenyl-diphosphate Delta-isomerase: fni (PRK60_05090).

Further reactions:
3-Oxohexanoyl-CoA <=> Butanoyl-CoA + Acetyl-CoA. Acetyl-CoA + Butanoyl-CoA <=> CoA + 3-Oxohexanoyl-CoA (R01177, EC 2.3.1.9). Catalysed by acetyl-CoA C-acetyltransferase: PRK60_09060.
Fumarate <=> (S)-Malate. (S)-Malate <=> Fumarate + H2O (R01082, EC 4.2.1.2). Catalysed by fumarate hydratase, class II: PRK60_01145.
2-Hydroxymuconate <=> gamma-Oxalocrotonate (R03966, EC 5.3.2.6). Catalysed by 4-oxalocrotonate tautomerase: PRK60_03815.
Acetaldehyde <=> Acetyl-CoA. Acetaldehyde + CoA + NAD+ <=> Acetyl-CoA + NADH + H+ (R00228, EC 1.2.1.10). Catalysed by acetaldehyde dehydrogenase / alcohol dehydrogenase: adhE (PRK60_07330).
2-Hydroxy-5-methyl-cis,cis-muconate <=> 2-Oxo-5-methyl-cis-muconate (R05389, EC 5.3.2.6). Catalysed by 4-oxalocrotonate tautomerase: PRK60_03815.
Dihydropteroate <=> Dihydrofolate. ATP + Dihydropteroate + L-Glutamate <=> ADP + Orthophosphate + Dihydrofolate (R02237, EC 6.3.2.12, 6.3.2.17). Catalysed by dihydrofolate synthase / folylpolyglutamate synthase: PRK60_06170.
Dihydrofolate <=> Tetrahydrofolate. Tetrahydrofolate + NAD+ <=> Dihydrofolate + NADH + H+ (R00936, EC 1.5.1.3). Catalysed by dihydrofolate reductase: PRK60_04205.
Dihydrofolate <=> Tetrahydrofolate. Tetrahydrofolate + NADP+ <=> Dihydrofolate + NADPH + H+ (R00939, EC 1.5.1.3). Catalysed by dihydrofolate reductase: PRK60_04205.
L-Methionine <=> S-Adenosyl-L-methionine. Orthophosphate + Diphosphate + S-Adenosyl-L-methionine <=> ATP + L-Methionine + H2O (R00177, EC 2.5.1.6). Catalysed by S-adenosylmethionine synthetase: metK (PRK60_02445).
5'-Methylthioadenosine <=> 5-Methylthio-D-ribose. 5'-Methylthioadenosine + H2O <=> Adenine + 5-Methylthio-D-ribose (R01401, EC 3.2.2.9). Catalysed by adenosylhomocysteine nucleosidase: PRK60_05615.
(1R,6R)-6-Hydroxy-2-succinylcyclohexa-2,4-diene-1-carboxylate <=> 2-Succinylbenzoate. 2-Succinylbenzoate + H2O <=> (1R,6R)-6-Hydroxy-2-succinylcyclohexa-2,4-diene-1-carboxylate (R04031, EC 4.2.1.113). Catalysed by o-succinylbenzoate synthase: menC (PRK60_07335).
1,4-Dihydroxy-2-naphthoyl-CoA <=> 1,4-Dihydroxy-2-naphthoate. 1,4-Dihydroxy-2-naphthoyl-CoA + H2O <=> 1,4-Dihydroxy-2-naphthoate + CoA (R07262, EC 3.1.2.28). Catalysed by 1,4-dihydroxy-2-naphthoyl-CoA hydrolase: PRK60_00230.
L-2-Aminoadipate <=> 2-Oxoadipate. L-2-Aminoadipate + 2-Oxoglutarate <=> 2-Oxoadipate + L-Glutamate (R01939, EC 2.6.1.39). Catalysed by 2-aminoadipate transaminase: PRK60_04315.
L-Glutamate <=> L-Glutamyl-tRNA(Glu). tRNA(Glu) + L-Glutamate + ATP <=> L-Glutamyl-tRNA(Glu) + Diphosphate + AMP (R05578, EC 6.1.1.24). Catalysed by nondiscriminating glutamyl-tRNA synthetase: gltX (PRK60_03345).
Uroporphyrinogen III <=> Coproporphyrinogen III. Uroporphyrinogen III <=> Coproporphyrinogen III + 4 CO2 (R03197, EC 4.1.1.37). Catalysed by uroporphyrinogen decarboxylase: PRK60_05050.
Protoporphyrin <=> Heme. Protoporphyrin + Fe2+ <=> Heme + 2 H+ (R00310, EC 4.98.1.1). Catalysed by protoporphyrin/coproporphyrin ferrochelatase: hemH (PRK60_07395).
Glyoxylate + L-Glutamate <=> 2-Oxoglutarate + Glycine. Glycine + 2-Oxoglutarate <=> Glyoxylate + L-Glutamate (R00372, EC 2.6.1.-). Catalysed by 2-aminoadipate transaminase: PRK60_04315.
Glyoxylate <=> Glycine. L-Alanine + Glyoxylate <=> Pyruvate + Glycine (R00369, EC 2.6.1.-). Catalysed by 2-aminoadipate transaminase: PRK60_04315.
Glycine <=> Ammonia. Glycine + Tetrahydrofolate + NAD+ <=> 5,10-Methylenetetrahydrofolate + Ammonia + CO2 + NADH + H+ (R01221, EC 1.4.1.27). Catalysed by dihydrolipoyl dehydrogenase: lpdA (PRK60_05520).
5-Amino-6-(5'-phospho-D-ribitylamino)uracil <=> 5-Amino-6-(1-D-ribitylamino)uracil. 5-Amino-6-(5'-phospho-D-ribitylamino)uracil + H2O <=> 5-Amino-6-(1-D-ribitylamino)uracil + Orthophosphate (R07280, EC 3.1.3.104). Catalysed by 5-amino-6-(5-phospho-D-ribitylamino)uracil phosphatase: PRK60_05135.
Riboflavin <=> FMN. ATP + Riboflavin <=> ADP + FMN (R00549, EC 2.7.1.26). Catalysed by riboflavin kinase / FMN adenylyltransferase: ribF (PRK60_05180).
FMN <=> FAD. ATP + FMN <=> Diphosphate + FAD (R00161, EC 2.7.7.2). Catalysed by riboflavin kinase / FMN adenylyltransferase: ribF.
Adenylyl-[sulfur-carrier protein] <=> Thiocarboxy-[sulfur-carrier protein]. [Enzyme]-S-sulfanylcysteine + Adenylyl-[sulfur-carrier protein] + Reduced acceptor <=> AMP + Thiocarboxy-[sulfur-carrier protein] + [Enzyme]-cysteine + Acceptor (R07461, EC 2.8.1.4). Catalysed by tRNA uracil 4-sulfurtransferase: thiI (PRK60_06205).
4-Amino-5-hydroxymethyl-2-methylpyrimidine diphosphate + 2-(2-Carboxy-4-methylthiazol-5-yl)ethyl phosphate <=> Thiamin monophosphate. 4-Amino-5-hydroxymethyl-2-methylpyrimidine diphosphate + 2-(2-Carboxy-4-methylthiazol-5-yl)ethyl phosphate <=> Thiamin monophosphate + Diphosphate + CO2 (R10712, EC 2.5.1.3). Catalysed by thiamine-phosphate pyrophosphorylase: thiE.
1,4-Dihydroxy-2-naphthoate + all-trans-Polyprenyl diphosphate <=> Demethylmenaquinol. all-trans-Polyprenyl diphosphate + 1,4-Dihydroxy-2-naphthoate <=> Demethylmenaquinol + Diphosphate + CO2 (R10757, EC 2.5.1.74). Catalysed by 1,4-dihydroxy-2-naphthoate polyprenyltransferase: PRK60_03675.
Demethylmenaquinol <=> Menaquinol. Demethylmenaquinol + S-Adenosyl-L-methionine <=> Menaquinol + S-Adenosyl-L-homocysteine (R09736, EC 2.1.1.163). Catalysed by demethylmenaquinone methyltransferase / 2-methoxy-6-polyprenyl-1,4-benzoquinol methylase: ubiE (PRK60_03680).
2-Methoxy-6-all-trans-polyprenyl-1,4-benzoquinol <=> 5-Methoxy-2-methyl-3-(all-trans-polyprenyl)benzene-1,4-diol. S-Adenosyl-L-methionine + 2-Methoxy-6-all-trans-polyprenyl-1,4-benzoquinol <=> S-Adenosyl-L-homocysteine + 5-Methoxy-2-methyl-3-(all-trans-polyprenyl)benzene-1,4-diol (R09737, EC 2.1.1.201). Catalysed by demethylmenaquinone methyltransferase / 2-methoxy-6-polyprenyl-1,4-benzoquinol methylase: ubiE.
N-Succinyl-LL-2,6-diaminoheptanedioate <=> LL-2,6-Diaminoheptanedioate. N-Succinyl-LL-2,6-diaminoheptanedioate + H2O <=> Succinate + LL-2,6-Diaminoheptanedioate (R02734, EC 3.5.1.18). Catalysed by succinyl-diaminopimelate desuccinylase: PRK60_05330, PRK60_05365, PRK60_08645.
(3S)-3-Hydroxyadipyl-CoA <=> 3-Oxoadipyl-CoA. (3S)-3-Hydroxyadipyl-CoA + NAD+ <=> 3-Oxoadipyl-CoA + NADH + H+ (R06941, EC 1.1.1.157). Catalysed by 3-hydroxybutyryl-CoA dehydrogenase: PRK60_01075.
Coproporphyrin III <=> Fe-coproporphyrin III. Fe-coproporphyrin III + 2 H+ <=> Coproporphyrin III + Fe2+ (R11329, EC 4.99.1.9). Catalysed by protoporphyrin/coproporphyrin ferrochelatase: hemH.
Nicotinate D-ribonucleotide <=> Deamino-NAD+. ATP + Nicotinate D-ribonucleotide <=> Diphosphate + Deamino-NAD+ (R03005, EC 2.7.7.18). Catalysed by nicotinate-nucleotide adenylyltransferase: PRK60_03160.
Deamino-NAD+ <=> NAD+. ATP + Deamino-NAD+ + Ammonia <=> AMP + Diphosphate + NAD+ (R00189, EC 6.3.1.5). Catalysed by NAD+ synthase: nadE (PRK60_07925).
Enzyme N6-(dihydrolipoyl)lysine <=> Enzyme N6-(lipoyl)lysine. Enzyme N6-(dihydrolipoyl)lysine + NAD+ <=> Enzyme N6-(lipoyl)lysine + NADH + H+ (R07618, EC 1.8.1.4). Catalysed by dihydrolipoyl dehydrogenase: lpdA.
D-Fructose 6-phosphate <=> D-Mannose 6-phosphate. D-Mannose 6-phosphate <=> D-Fructose 6-phosphate (R00772, EC 5.3.1.8). Catalysed by mannose-6-phosphate isomerase: manA (PRK60_04400).
D-Glyceraldehyde 3-phosphate + Pyruvate <=> 1-Deoxy-D-xylulose 5-phosphate. Pyruvate + D-Glyceraldehyde 3-phosphate <=> 1-Deoxy-D-xylulose 5-phosphate + CO2 (R05636, EC 2.2.1.7). Catalysed by 1-deoxy-D-xylulose-5-phosphate synthase: PRK60_04705.
4-(Cytidine 5'-diphospho)-2-C-methyl-D-erythritol <=> 2-Phospho-4-(cytidine 5'-diphospho)-2-C-methyl-D-erythritol. 4-(Cytidine 5'-diphospho)-2-C-methyl-D-erythritol + ATP <=> 2-Phospho-4-(cytidine 5'-diphospho)-2-C-methyl-D-erythritol + ADP (R05634, EC 2.7.1.148). Catalysed by 4-diphosphocytidyl-2-C-methyl-D-erythritol kinase: ispE (PRK60_08255).
Anthraniloyl-CoA <=> 2-Methylquinolin-4-ol. Anthraniloyl-CoA + 2 Malonyl-CoA <=> 2-Methylquinolin-4-ol + 3 CO2 + 3 CoA (R12049, EC 2.3.1.-). Catalysed by acyl carrier protein: acpP (PRK60_03555), PRK60_09975.
2-Dehydropantoate <=> (R)-Pantoate. (R)-Pantoate + NADP+ <=> 2-Dehydropantoate + NADPH + H+ (R02472, EC 1.1.1.169). Catalysed by 2-dehydropantoate 2-reductase: PRK60_08945.
5,10-Methylenetetrahydrofolate <=> 5-Methyltetrahydrofolate. 5-Methyltetrahydrofolate + NAD+ <=> 5,10-Methylenetetrahydrofolate + NADH + H+ (R07168, EC 1.5.1.54). Catalysed by methylenetetrahydrofolate reductase (NADH): metF (PRK60_00570).
Thiamin monophosphate <=> Thiamine. Thiamin monophosphate + H2O <=> Thiamine + Orthophosphate (R02135, EC 3.1.3.100). Catalysed by ribosome biogenesis GTPase / thiamine phosphate phosphatase: rsgA (PRK60_03515).
Thiamine <=> Thiamin diphosphate. ATP + Thiamine <=> AMP + Thiamin diphosphate (R00619, EC 2.7.6.2). Catalysed by thiamine pyrophosphokinase: PRK60_03525.
S-Adenosyl-L-homocysteine <=> S-Ribosyl-L-homocysteine. S-Adenosyl-L-homocysteine + H2O <=> S-Ribosyl-L-homocysteine + Adenine (R00194, EC 3.2.2.9). Catalysed by adenosylhomocysteine nucleosidase: PRK60_05615.
Ammonia <=> L-Glutamine. ATP + L-Glutamate + Ammonia <=> ADP + Orthophosphate + L-Glutamine (R00253, EC 6.3.1.2). Catalysed by glutamine synthetase: glnA (PRK60_03340).
O-Phospho-L-homoserine <=> L-Threonine. O-Phospho-L-homoserine + H2O <=> L-Threonine + Orthophosphate (R01466, EC 4.2.3.1). Catalysed by threonine synthase: thrC (PRK60_04465).
L-Glutamate + L-Cysteine <=> gamma-L-Glutamyl-L-cysteine. ATP + L-Glutamate + L-Cysteine <=> ADP + Orthophosphate + gamma-L-Glutamyl-L-cysteine (R00894, EC 6.3.2.2). Catalysed by glutamate---cysteine ligase: PRK60_01890, PRK60_09485.
1D-myo-Inositol 3-phosphate <=> myo-Inositol. 1D-myo-Inositol 3-phosphate + H2O <=> myo-Inositol + Orthophosphate (R01187, EC 3.1.3.25). Catalysed by myo-inositol-1(or 4)-monophosphatase: PRK60_05510.
Dihydrolipoylprotein <=> Lipoylprotein. Dihydrolipoylprotein + NAD+ <=> Lipoylprotein + NADH + H+ (R03815, EC 1.8.1.4). Catalysed by dihydrolipoyl dehydrogenase: lpdA.
1-Acyl-sn-glycerol 3-phosphate <=> Phosphatidate. Phosphatidate + CoA <=> 1-Acyl-sn-glycerol 3-phosphate + Acyl-CoA (R02241, EC 2.3.1.51). Catalysed by 1-acyl-sn-glycerol-3-phosphate acyltransferase: PRK60_05275.
dTDP-4-dehydro-beta-L-rhamnose <=> dTDP-L-rhamnose. dTDP-L-rhamnose + NADP+ <=> dTDP-4-dehydro-beta-L-rhamnose + NADPH + H+ (R02777, EC 1.1.1.133). Catalysed by dTDP-4-dehydrorhamnose reductase: rfbD (PRK60_03880).
(S)-1-Pyrroline-5-carboxylate <=> L-Proline. L-Proline + NAD+ <=> (S)-1-Pyrroline-5-carboxylate + NADH + H+ (R01248, EC 1.5.1.2). Catalysed by pyrroline-5-carboxylate reductase: proC.
Guanine <=> Xanthine. Guanine + H2O <=> Xanthine + Ammonia (R01676, EC 3.5.4.3). Catalysed by guanine deaminase: guaD (PRK60_01420).
3-Phospho-D-glycerate <=> 3-Phosphonooxypyruvate. 3-Phospho-D-glycerate + NAD+ <=> 3-Phosphonooxypyruvate + NADH + H+ (R01513, EC 1.1.1.95). Catalysed by D-3-phosphoglycerate dehydrogenase / 2-oxoglutarate reductase: PRK60_08975.
Phosphatidate <=> CDP-diacylglycerol. CTP + Phosphatidate <=> Diphosphate + CDP-diacylglycerol (R01799, EC 2.7.7.41). Catalysed by phosphatidate cytidylyltransferase: PRK60_05235.
Dihydrolipoylprotein <=> Enzyme N6-(dihydrolipoyl)lysine. Dihydrolipoylprotein + Lipoyl-carrier protein E2 <=> Glycine cleavage system H + Enzyme N6-(dihydrolipoyl)lysine (R12432, EC 2.3.1.204). Catalysed by lipoyl-[GcvH]:protein N-lipoyltransferase: PRK60_08215.
D-Glucose 1-phosphate <=> D-Glucose 6-phosphate (R08639, EC 5.4.2.2). Catalysed by phosphoglucomutase: PRK60_07055.
UDP-N-acetyl-alpha-D-glucosamine <=> UDP-N-acetyl-D-mannosamine (R00420, EC 5.1.3.14). Catalysed by UDP-N-acetylglucosamine 2-epimerase (non-hydrolysing): wecB (PRK60_01930).
UDP-alpha-D-galactose <=> UDP-alpha-D-galactofuranose (R00505, EC 5.4.99.9). Catalysed by UDP-galactopyranose mutase: glf (PRK60_02020).
D-Ribose 5-phosphate <=> 5-Phospho-alpha-D-ribose 1-diphosphate. ATP + D-Ribose 5-phosphate <=> AMP + 5-Phospho-alpha-D-ribose 1-diphosphate (R01049, EC 2.7.6.1). Catalysed by ribose-phosphate pyrophosphokinase: PRK60_05580, PRK60_08240.
2-Oxoadipate <=> Glutaryl-CoA. 2-Oxoadipate + CoA + NAD+ <=> Glutaryl-CoA + CO2 + NADH + H+ (R01933, EC 1.2.1.-). Catalysed by dihydrolipoyl dehydrogenase: lpdA.
Malonyl-[acyl-carrier protein] + Hexadecanoyl-[acp] <=> 3-Oxostearoyl-[acp]. Hexadecanoyl-[acp] + Malonyl-[acyl-carrier protein] <=> 3-Oxostearoyl-[acp] + Acyl-carrier protein + CO2 (R07762, EC 2.3.1.179). Catalysed by 3-oxoacyl-[acyl-carrier-protein] synthase II: fabF.
3-Oxostearoyl-[acp] <=> (3R)-3-Hydroxyoctadecanoyl-[acyl-carrier protein]. 3-Oxostearoyl-[acp] + NADPH + H+ <=> (3R)-3-Hydroxyoctadecanoyl-[acyl-carrier protein] + NADP+ (R07763, EC 1.1.1.100). Catalysed by 3-oxoacyl-[acyl-carrier protein] reductase: PRK60_09985.
(3R)-3-Hydroxyoctadecanoyl-[acyl-carrier protein] <=> (2E)-Octadecenoyl-[acp]. (3R)-3-Hydroxyoctadecanoyl-[acyl-carrier protein] <=> (2E)-Octadecenoyl-[acp] + H2O (R07764, EC 2.3.1.-, 4.2.1.-). Catalysed by 3-hydroxyacyl-[acyl-carrier-protein] dehydratase: fabZ.
(2E)-Octadecenoyl-[acp] <=> Octadecanoyl-[acyl-carrier protein]. (2E)-Octadecenoyl-[acp] + NADH + H+ <=> Octadecanoyl-[acyl-carrier protein] + NAD+ (R07765, EC 1.3.1.9). Catalysed by enoyl-[acyl-carrier protein] reductase I: fabI.
Octanoic acid <=> [Lipoyl-carrier protein E2]-N6-octanoyl-L-lysine. ATP + Octanoic acid + Lipoyl-carrier protein E2 <=> [Lipoyl-carrier protein E2]-N6-octanoyl-L-lysine + AMP + Diphosphate (R12429, EC 6.3.1.20). Catalysed by lipoate---protein ligase: PRK60_00410, PRK60_03860.
Retinol <=> Retinal. Retinol + NAD+ <=> Retinal + NADH + H+ (R02124, EC 1.1.1.1). Catalysed by alcohol dehydrogenase, propanol-preferring: PRK60_01135, adhP (PRK60_01365), adhP (PRK60_03660).
CoA <=> Acyl-carrier protein. CoA + Apo-[acyl-carrier protein] <=> Adenosine 3',5'-bisphosphate + Acyl-carrier protein (R01625, EC 2.7.8.7). Catalysed by holo-[acyl-carrier protein] synthase: acpS (PRK60_08110).
Acetoacetyl-CoA <=> (S)-3-Hydroxybutanoyl-CoA. (S)-3-Hydroxybutanoyl-CoA + NADP+ <=> Acetoacetyl-CoA + NADPH + H+ (R01976, EC 1.1.1.157). Catalysed by 3-hydroxybutyryl-CoA dehydrogenase: PRK60_01075.
Propanoyl-CoA <=> Propanoyl phosphate. Propanoyl-CoA + Orthophosphate <=> Propanoyl phosphate + CoA (R00921, EC 2.3.1.8). Catalysed by phosphate acetyltransferase: pta.
L-Glutamate <=> L-Glutamine. L-Glutamine + H2O <=> L-Glutamate + Ammonia (R00256, EC 3.5.1.2, 6.3.5.5). Catalysed by glutaminase: glsA (PRK60_00865); carbamoyl-phosphate synthase large subunit: PRK60_04815; carbamoyl-phosphate synthase small subunit: PRK60_04820; phosphoribosylformylglycinamidine synthase subunit PurQ / glutaminase: purQ.
L-Glutamate <=> D-Glutamate (R00260, EC 5.1.1.3). Catalysed by glutamate racemase: murI (PRK60_06005).
Ammonia <=> Carbamoyl phosphate. ATP + Ammonia + HCO3- <=> ADP + Carbamoyl phosphate + H2O (R00150, EC 2.7.2.2). Catalysed by carbamate kinase: arcC (PRK60_06825).
L-Aspartate <=> D-Aspartate (R00491, EC 5.1.1.13). Catalysed by aspartate racemase: PRK60_07940.
Acetyl phosphate <=> Acetate. Acetyl phosphate + H2O <=> Acetate + Orthophosphate (R00317, EC 3.6.1.7). Catalysed by acylphosphatase: PRK60_03245.
Pyruvate <=> Acetyl-CoA. Pyruvate + CoA + NAD+ <=> Acetyl-CoA + CO2 + NADH + H+ (R00209, EC 1.2.1.104). Catalysed by pyruvate dehydrogenase E1 component subunit alpha: pdhA (PRK60_05535); pyruvate dehydrogenase E1 component subunit beta: PRK60_05530; dihydrolipoyl dehydrogenase: lpdA; pyruvate dehydrogenase E2 component (dihydrolipoyllysine-residue acetyltransferase): PRK60_05525.
Pyruvate <=> (S)-Lactate. (S)-Lactate + NAD+ <=> Pyruvate + NADH + H+ (R00703, EC 1.1.1.27). Catalysed by L-lactate dehydrogenase: PRK60_01895, PRK60_03000, PRK60_05025, PRK60_05100, PRK60_09130.
Pyruvate <=> (R)-Lactate. (R)-Lactate + NAD+ <=> Pyruvate + NADH + H+ (R00704, EC 1.1.1.28). Catalysed by D-lactate dehydrogenase: PRK60_00790, PRK60_04300, PRK60_08800.
Pyruvate <=> L-Cysteine. L-Cysteine + H2O <=> Hydrogen sulfide + Pyruvate + Ammonia (R00782, EC 4.4.1.13). Catalysed by cysteine-S-conjugate beta-lyase: PRK60_07885, PRK60_08375; cysteine-S-conjugate beta-lyase: PRK60_09140.
L-Cystine <=> Thiocysteine. L-Cystine + H2O <=> Pyruvate + Ammonia + Thiocysteine (R02408, EC 4.4.1.13). Catalysed by cysteine-S-conjugate beta-lyase: PRK60_07885, PRK60_08375; cysteine-S-conjugate beta-lyase: PRK60_09140.
D-Alanine <=> D-Alanyl-D-alanine. ATP + 2 D-Alanine <=> ADP + Orthophosphate + D-Alanyl-D-alanine (R01150, EC 6.3.2.4). Catalysed by D-alanine-D-alanine ligase: PRK60_06585.
D-Alanine <=> O-D-Alanyl-poly(ribitol phosphate). ATP + D-Alanine + Poly(ribitol phosphate) <=> AMP + Diphosphate + O-D-Alanyl-poly(ribitol phosphate) (R02718, EC 6.1.1.13). Catalysed by D-alanine--poly(phosphoribitol) ligase subunit 1: dltA (PRK60_08120); D-alanine--poly(phosphoribitol) ligase subunit 2: dltC (PRK60_08130).
L-Cysteine + [Enzyme]-cysteine <=> [Enzyme]-S-sulfanylcysteine. [Enzyme]-cysteine + L-Cysteine <=> [Enzyme]-S-sulfanylcysteine + L-Alanine (R07460, EC 2.8.1.7). Catalysed by cysteine desulfurase: PRK60_05610, PRK60_06210.
Phosphoenolpyruvate <=> Pyruvate. Nucleoside triphosphate + Pyruvate <=> NDP + Phosphoenolpyruvate (R02320, EC 2.7.1.40). Catalysed by pyruvate kinase: pyk.
2-Oxoglutarate <=> Succinyl-CoA. 2-Oxoglutarate + CoA + NAD+ <=> Succinyl-CoA + CO2 + NADH + H+ (R08549, EC 1.2.1.105). Catalysed by dihydrolipoyl dehydrogenase: lpdA.
D-Glutamate <=> D-Glutamine. D-Glutamine + H2O <=> D-Glutamate + Ammonia (R01579, EC 3.5.1.2). Catalysed by glutaminase: glsA; phosphoribosylformylglycinamidine synthase subunit PurQ / glutaminase: purQ.
(S)-Malate <=> (S)-Lactate. (S)-Malate <=> (S)-Lactate + CO2 (R11074, EC 4.1.1.101). Catalysed by malolactic enzyme: PRK60_07860.
2-Phenylacetamide <=> Phenylacetic acid. 2-Phenylacetamide + H2O <=> Phenylacetic acid + Ammonia (R02540, EC 3.5.1.4). Catalysed by amidase: PRK60_03930.
GTP <=> Guanosine 3'-diphosphate 5'-triphosphate. ATP + GTP <=> AMP + Guanosine 3'-diphosphate 5'-triphosphate (R00429, EC 2.7.6.5). Catalysed by GTP diphosphokinase / guanosine-3',5'-bis(diphosphate) 3'-diphosphatase: PRK60_05000; GTP pyrophosphokinase: PRK60_05750.
Guanosine 3'-diphosphate 5'-triphosphate <=> Guanosine 3',5'-bis(diphosphate). Guanosine 3'-diphosphate 5'-triphosphate + H2O <=> Guanosine 3',5'-bis(diphosphate) + Orthophosphate (R03409, EC 3.6.1.11, 3.6.1.40). Catalysed by exopolyphosphatase / guanosine-5'-triphosphate,3'-diphosphate pyrophosphatase: PRK60_07240, PRK60_07250, PRK60_08305.
Guanosine 3',5'-bis(diphosphate) <=> GDP. Guanosine 3',5'-bis(diphosphate) + H2O <=> GDP + Diphosphate (R00336, EC 3.1.7.2). Catalysed by GTP diphosphokinase / guanosine-3',5'-bis(diphosphate) 3'-diphosphatase: PRK60_05000.
GDP <=> GTP. GTP + Pyruvate <=> GDP + Phosphoenolpyruvate (R00430, EC 2.7.1.40). Catalysed by pyruvate kinase: pyk.
Guanine <=> GMP. GMP + Diphosphate <=> Guanine + 5-Phospho-alpha-D-ribose 1-diphosphate (R01229, EC 2.4.2.22, 2.4.2.8). Catalysed by hypoxanthine phosphoribosyltransferase: hpt (PRK60_08055); xanthine phosphoribosyltransferase: PRK60_01620.
Xanthine <=> Xanthosine 5'-phosphate. Xanthosine 5'-phosphate + Diphosphate <=> Xanthine + 5-Phospho-alpha-D-ribose 1-diphosphate (R02142, EC 2.4.2.22, 2.4.2.8). Catalysed by hypoxanthine phosphoribosyltransferase: hpt; xanthine phosphoribosyltransferase: PRK60_01620.
dGTP <=> dGMP. dGTP + H2O <=> dGMP + Diphosphate (R01855, EC 3.6.1.-). Catalysed by XTP/dITP diphosphohydrolase: PRK60_02980, PRK60_06000.
GTP <=> dGTP. GTP + Formate <=> dGTP + CO2 + H2O (R11633, EC 1.1.98.6). Catalysed by ribonucleoside-triphosphate reductase (formate): nrdD (PRK60_02330).
Dihydrofolate <=> Folate. Dihydrofolate + NAD+ <=> Folate + NADH + H+ (R02235, EC 1.5.1.3). Catalysed by dihydrofolate reductase: PRK60_04205.
Folate <=> Tetrahydrofolate. Tetrahydrofolate + 2 NAD+ <=> Folate + 2 NADH + 2 H+ (R00937, EC 1.5.1.3). Catalysed by dihydrofolate reductase: PRK60_04205.
Folinic acid <=> 5,10-Methenyltetrahydrofolate. ATP + Folinic acid + H+ <=> ADP + Orthophosphate + 5,10-Methenyltetrahydrofolate (R02301, EC 6.3.3.2). Catalysed by 5-formyltetrahydrofolate cyclo-ligase: PRK60_03305.
Tetrahydrofolate <=> 10-Formyltetrahydrofolate. L-Methionyl-tRNA + 10-Formyltetrahydrofolate <=> Tetrahydrofolate + N-Formylmethionyl-tRNA (R03940, EC 2.1.2.9). Catalysed by methionyl-tRNA formyltransferase: fmt (PRK60_03495).
Tetrahydrofolate <=> 5,10-Methenyltetrahydrofolate. 5'-Phosphoribosylglycinamide + 5,10-Methenyltetrahydrofolate + H2O <=> 5'-Phosphoribosyl-N-formylglycinamide + Tetrahydrofolate (R04326, EC 2.1.2.2). Catalysed by phosphoribosylglycinamide formyltransferase 1: purN.
Folate <=> Tetrahydrofolate. Tetrahydrofolate + 2 NADP+ <=> Folate + 2 NADPH + 2 H+ (R00940, EC 1.5.1.3). Catalysed by dihydrofolate reductase: PRK60_04205.
Dihydrofolate <=> Folate. Dihydrofolate + NADP+ <=> Folate + NADPH + H+ (R02236, EC 1.5.1.3). Catalysed by dihydrofolate reductase: PRK60_04205.
L-Methionine <=> Methanethiol. O-Acetyl-L-homoserine + Methanethiol <=> L-Methionine + Acetate (R00651, EC 2.5.1.49). Catalysed by O-acetylhomoserine (thiol)-lyase: PRK60_00125.
P1,P4-Bis(5'-adenosyl)tetraphosphate <=> ADP. P1,P4-Bis(5'-adenosyl)tetraphosphate + H2O <=> 2 ADP (R00125, EC 3.6.1.41). Catalysed by bis(5'-nucleosyl)-tetraphosphatase (symmetrical): yqeK (PRK60_03165).
AMP <=> Adenine. AMP + Diphosphate <=> Adenine + 5-Phospho-alpha-D-ribose 1-diphosphate (R00190, EC 2.4.2.7). Catalysed by adenine phosphoribosyltransferase: PRK60_05380.
P1,P4-Bis(5'-adenosyl)tetraphosphate <=> ATP. P1,P4-Bis(5'-adenosyl)tetraphosphate + H2O <=> ATP + AMP (R00184, EC 3.6.1.17). Catalysed by bis(5'-nucleosidyl)-tetraphosphatase: PRK60_00750.
dATP <=> dADP. dATP + Pyruvate <=> dADP + Phosphoenolpyruvate (R01138, EC 2.7.1.40). Catalysed by pyruvate kinase: pyk.
dADP <=> dAMP. ATP + dAMP <=> ADP + dADP (R01547, EC 2.7.4.3). Catalysed by adenylate kinase: PRK60_01545.
ATP <=> dATP. ATP + Formate <=> dATP + CO2 + H2O (R11634, EC 1.1.98.6). Catalysed by ribonucleoside-triphosphate reductase (formate): nrdD.
L-Methionine <=> L-Methionine S-oxide. L-Methionine + Thioredoxin disulfide + H2O <=> L-Methionine S-oxide + Thioredoxin (R02025, EC 1.8.4.14). Catalysed by L-methionine (R)-S-oxide reductase: PRK60_06220.
1-(5'-Phosphoribosyl)-5-amino-4-imidazolecarboxamide <=> 5-Amino-4-imidazolecarboxyamide. 1-(5'-Phosphoribosyl)-5-amino-4-imidazolecarboxamide + Diphosphate <=> 5-Amino-4-imidazolecarboxyamide + 5-Phospho-alpha-D-ribose 1-diphosphate (R04378, EC 2.4.2.7). Catalysed by adenine phosphoribosyltransferase: PRK60_05380.
IMP <=> Hypoxanthine. IMP + Diphosphate <=> Hypoxanthine + 5-Phospho-alpha-D-ribose 1-diphosphate (R01132, EC 2.4.2.8). Catalysed by hypoxanthine phosphoribosyltransferase: hpt.
IMP <=> GMP. IMP + Ammonia + NADP+ <=> GMP + NADPH + H+ (R01134, EC 1.7.1.7). Catalysed by GMP reductase: PRK60_09550.
Dimethylallyl diphosphate <=> tRNA containing 6-isopentenyladenosine. Dimethylallyl diphosphate + tRNA adenine <=> Diphosphate + tRNA containing 6-isopentenyladenosine (R01122, EC 2.5.1.75). Catalysed by tRNA dimethylallyltransferase: miaA (PRK60_03335).
D-Fructose <=> D-Fructose 6-phosphate. ATP + D-Fructose <=> ADP + D-Fructose 6-phosphate (R00760, EC 2.7.1.4). Catalysed by fructokinase: PRK60_08455.
alpha-D-Glucose <=> beta-D-Glucose (R01602, EC 5.1.3.3). Catalysed by aldose 1-epimerase: PRK60_01120.
beta-D-Glucose <=> beta-D-Glucose 6-phosphate. ATP + beta-D-Glucose <=> ADP + beta-D-Glucose 6-phosphate (R01600, EC 2.7.1.2). Catalysed by glucokinase: PRK60_03320.
Uracil <=> Cytosine. Cytosine + H2O <=> Uracil + Ammonia (R00974, EC 3.5.4.1). Catalysed by cytosine/creatinine deaminase: codA (PRK60_08095).

The pathway described above: Metabolic pathways - Limosilactobacillus portuensis
KEGG pathway lpor01100
